anaerobic energy metabolism (invertebrates, mitochondrial) in an organism that the file does not name
Subsystem of halo_metacycmodel_50 (Halo-GEM), a genome-scale metabolic model of an organism that the file does not name. It holds 4 reactions and 10 genes.

1. fumarase;fumarate hydratase;fumarase C;fumarase A;fumarase B, EC 4.2.1.2
   (S)-malate ⇌ fumarate + H2O  (system)
   Genes: g3660 or g3905

2. malic enzyme (NAD);malate dehydrogenase;malate dehydrogenase, NAD-requiring;NAD+-dependent malate dehydrogenase, EC 1.1.1.38
   (S)-malate + NAD+ → CO2 + NADH + pyruvate  (system)
   Genes: g1298

3. pyruvate dehydrogenase
   coenzyme A + NAD+ + pyruvate → acetyl-CoA + CO2 + NADH  (system)
   Genes: g1135 or g1136 or g1137 or g3033 or g3360

4. succinyl-CoA synthetase (ADP-forming);succinate-CoA ligase;Succinyl-CoA ligase;succinyl-CoA ligase, EC 6.2.1.5
   ATP + coenzyme A + succinate ⇌ ADP + phosphate + succinyl-CoA  (system)
   Genes: g3034 or g3035